A KEGG organism pathway
Organism: Halomonas campaniensis (Prokaryotes > Bacteria > other Gammaproteobacteria > Halomonas)
The steps and any description are KEGG's general ones. This genome's genes are matched to them by orthology.

[Reaction sequence 1]
Step 1: Pyruvate => (S)-2-Acetolactate. (S)-2-Acetolactate + CO2 <=> 2 Pyruvate (R00226, EC 2.2.1.6). Catalysed by acetolactate synthase I/II/III large subunit: FF32_03035, FF32_03355; acetolactate synthase I/III small subunit: ilvH (FF32_03030).
Step 2: (S)-2-Acetolactate <=> 3-Hydroxy-3-methyl-2-oxobutanoic acid (R05071, EC 1.1.1.86). Catalysed by ketol-acid reductoisomerase: FF32_03020.
Step 3: 3-Hydroxy-3-methyl-2-oxobutanoic acid => (R)-2,3-Dihydroxy-3-methylbutanoate. (R)-2,3-Dihydroxy-3-methylbutanoate + NADP+ <=> 3-Hydroxy-3-methyl-2-oxobutanoic acid + NADPH + H+ (R04440, EC 1.1.1.86). Catalysed by ketol-acid reductoisomerase: FF32_03020.
- Alternative to steps 2-3: (S)-2-Acetolactate => (R)-2,3-Dihydroxy-3-methylbutanoate. (R)-2,3-Dihydroxy-3-methylbutanoate + NADP+ <=> (S)-2-Acetolactate + NADPH + H+ (R04439, EC 1.1.1.86). Catalysed by ketol-acid reductoisomerase: FF32_03020.
Step 4: (R)-2,3-Dihydroxy-3-methylbutanoate => 3-Methyl-2-oxobutanoic acid. (R)-2,3-Dihydroxy-3-methylbutanoate <=> 3-Methyl-2-oxobutanoic acid + H2O (R04441, EC 4.2.1.9). Catalysed by dihydroxy-acid dehydratase: FF32_00465, FF32_18695.
Step 5: 3-Methyl-2-oxobutanoic acid <=> L-Valine. L-Valine + 2-Oxoglutarate <=> 3-Methyl-2-oxobutanoic acid + L-Glutamate (R01214, EC 2.6.1.42). Catalysed by branched-chain amino acid aminotransferase: FF32_09040, FF32_09460.
Step 6: New starting compound: 2-Oxobutanoate => (S)-2-Aceto-2-hydroxybutanoate. Pyruvate + 2-Oxobutanoate <=> (S)-2-Aceto-2-hydroxybutanoate + CO2 (R08648, EC 2.2.1.6). Catalysed by acetolactate synthase I/II/III large subunit: FF32_03035, FF32_03355; acetolactate synthase I/III small subunit: ilvH.
Step 7: (S)-2-Aceto-2-hydroxybutanoate <=> (R)-3-Hydroxy-3-methyl-2-oxopentanoate (R05069, EC 1.1.1.86). Catalysed by ketol-acid reductoisomerase: FF32_03020.
Step 8: (R)-3-Hydroxy-3-methyl-2-oxopentanoate => (R)-2,3-Dihydroxy-3-methylpentanoate. (R)-2,3-Dihydroxy-3-methylpentanoate + NADP+ <=> (R)-3-Hydroxy-3-methyl-2-oxopentanoate + NADPH + H+ (R05068, EC 1.1.1.86). Catalysed by ketol-acid reductoisomerase: FF32_03020.
Step 9: (R)-2,3-Dihydroxy-3-methylpentanoate => (S)-3-Methyl-2-oxopentanoic acid. (R)-2,3-Dihydroxy-3-methylpentanoate <=> (S)-3-Methyl-2-oxopentanoic acid + H2O (R05070, EC 4.2.1.9). Catalysed by dihydroxy-acid dehydratase: FF32_00465, FF32_18695.
Step 10: (S)-3-Methyl-2-oxopentanoic acid <=> L-Isoleucine. L-Isoleucine + 2-Oxoglutarate <=> (S)-3-Methyl-2-oxopentanoic acid + L-Glutamate (R02199, EC 2.6.1.42). Catalysed by branched-chain amino acid aminotransferase: FF32_09040, FF32_09460.

[Reaction sequence 2]
Step 1: L-Aspartate => 4-Phospho-L-aspartate. ATP + L-Aspartate <=> ADP + 4-Phospho-L-aspartate (R00480, EC 2.7.2.4). Catalysed by aspartate kinase: FF32_09740.
Step 2: 4-Phospho-L-aspartate => L-Aspartate 4-semialdehyde. L-Aspartate 4-semialdehyde + Orthophosphate + NADP+ <=> 4-Phospho-L-aspartate + NADPH + H+ (R02291, EC 1.2.1.11). Catalysed by aspartate-semialdehyde dehydrogenase: FF32_13965.
Step 3: L-Aspartate 4-semialdehyde => (2S,4S)-4-Hydroxy-2,3,4,5-tetrahydrodipicolinate. L-Aspartate 4-semialdehyde + Pyruvate <=> (2S,4S)-4-Hydroxy-2,3,4,5-tetrahydrodipicolinate + H2O (R10147, EC 4.3.3.7). Catalysed by 4-hydroxy-tetrahydrodipicolinate synthase: FF32_00590, FF32_02400.
Step 4: (2S,4S)-4-Hydroxy-2,3,4,5-tetrahydrodipicolinate => 2,3,4,5-Tetrahydrodipicolinate. 2,3,4,5-Tetrahydrodipicolinate + NAD+ + H2O <=> (2S,4S)-4-Hydroxy-2,3,4,5-tetrahydrodipicolinate + NADH + H+ (R04198, EC 1.17.1.8). Catalysed by 4-hydroxy-tetrahydrodipicolinate reductase: FF32_07880. Alternatively: 2,3,4,5-Tetrahydrodipicolinate + NADP+ + H2O <=> (2S,4S)-4-Hydroxy-2,3,4,5-tetrahydrodipicolinate + NADPH + H+ (R04199, EC 1.17.1.8). Catalysed by 4-hydroxy-tetrahydrodipicolinate reductase: FF32_07880.
Step 5: 2,3,4,5-Tetrahydrodipicolinate => N-Succinyl-2-L-amino-6-oxoheptanedioate. Succinyl-CoA + 2,3,4,5-Tetrahydrodipicolinate + H2O <=> CoA + N-Succinyl-2-L-amino-6-oxoheptanedioate (R04365, EC 2.3.1.117). Catalysed by 2,3,4,5-tetrahydropyridine-2,6-dicarboxylate N-succinyltransferase: FF32_08785.
Step 6: N-Succinyl-2-L-amino-6-oxoheptanedioate => N-Succinyl-LL-2,6-diaminoheptanedioate. N-Succinyl-LL-2,6-diaminoheptanedioate + 2-Oxoglutarate <=> N-Succinyl-2-L-amino-6-oxoheptanedioate + L-Glutamate (R04475, EC 2.6.1.17). Catalysed by acetylornithine/N-succinyldiaminopimelate aminotransferase: FF32_00965; N-succinyldiaminopimelate aminotransferase: FF32_08795.
Step 7: N-Succinyl-LL-2,6-diaminoheptanedioate => LL-2,6-Diaminoheptanedioate. N-Succinyl-LL-2,6-diaminoheptanedioate + H2O <=> Succinate + LL-2,6-Diaminoheptanedioate (R02734, EC 3.5.1.18). Catalysed by succinyl-diaminopimelate desuccinylase: FF32_08780.
Step 8: LL-2,6-Diaminoheptanedioate <=> meso-2,6-Diaminoheptanedioate (R02735, EC 5.1.1.7). Catalysed by diaminopimelate epimerase: FF32_05600.
Step 9: meso-2,6-Diaminoheptanedioate => L-Lysine. meso-2,6-Diaminoheptanedioate <=> L-Lysine + CO2 (R00451, EC 4.1.1.20). Catalysed by diaminopimelate decarboxylase: FF32_05605.

[Reaction sequence 3]
Step 1: Phosphoenolpyruvate + D-Erythrose 4-phosphate => 2-Dehydro-3-deoxy-D-arabino-heptonate 7-phosphate. Phosphoenolpyruvate + D-Erythrose 4-phosphate + H2O <=> 2-Dehydro-3-deoxy-D-arabino-heptonate 7-phosphate + Orthophosphate (R01826, EC 2.5.1.54). Catalysed by 3-deoxy-7-phosphoheptulonate synthase: FF32_08930, FF32_17110.
Step 2: 2-Dehydro-3-deoxy-D-arabino-heptonate 7-phosphate => 3-Dehydroquinate. 2-Dehydro-3-deoxy-D-arabino-heptonate 7-phosphate <=> 3-Dehydroquinate + Orthophosphate (R03083, EC 4.2.3.4). Catalysed by 3-dehydroquinate synthase: FF32_09655.
Step 3: 3-Dehydroquinate => 3-Dehydroshikimate. 3-Dehydroquinate <=> 3-Dehydroshikimate + H2O (R03084, EC 4.2.1.10). Catalysed by 3-dehydroquinate dehydratase II: FF32_04785.
Step 4: 3-Dehydroshikimate => Shikimate. Shikimate + NADP+ <=> 3-Dehydroshikimate + NADPH + H+ (R02413, EC 1.1.1.25). Catalysed by shikimate dehydrogenase: aroE (FF32_09270).
Step 5: Shikimate => Shikimate 3-phosphate. ATP + Shikimate <=> ADP + Shikimate 3-phosphate (R02412, EC 2.7.1.71). Catalysed by shikimate kinase: aroK (FF32_09650).
Step 6: Shikimate 3-phosphate => 5-O-(1-Carboxyvinyl)-3-phosphoshikimate. Phosphoenolpyruvate + Shikimate 3-phosphate <=> Orthophosphate + 5-O-(1-Carboxyvinyl)-3-phosphoshikimate (R03460, EC 2.5.1.19). Catalysed by cyclohexadieny/prephenate dehydrogenase / 3-phosphoshikimate 1-carboxyvinyltransferase: FF32_16005.
Step 7: 5-O-(1-Carboxyvinyl)-3-phosphoshikimate => Chorismate. 5-O-(1-Carboxyvinyl)-3-phosphoshikimate <=> Chorismate + Orthophosphate (R01714, EC 4.2.3.5). Catalysed by chorismate synthase: FF32_11710.

[Reaction sequence 4 (genes listed for only part of it)]
Step 1: 5-Phospho-alpha-D-ribose 1-diphosphate => 1-(5-Phospho-D-ribosyl)-ATP. 1-(5-Phospho-D-ribosyl)-ATP + Diphosphate <=> ATP + 5-Phospho-alpha-D-ribose 1-diphosphate (R01071, EC 2.4.2.17). Catalysed by ATP phosphoribosyltransferase: hisG (FF32_17560); ATP phosphoribosyltransferase regulatory subunit: FF32_17775.
Step 2: 1-(5-Phospho-D-ribosyl)-ATP => Phosphoribosyl-AMP. 1-(5-Phospho-D-ribosyl)-ATP + H2O <=> Phosphoribosyl-AMP + Diphosphate (R04035, EC 3.6.1.31). Catalysed by phosphoribosyl-ATP pyrophosphohydrolase: FF32_02545.
Step 3: Phosphoribosyl-AMP => 5-(5-Phospho-D-ribosylaminoformimino)-1-(5-phosphoribosyl)-imidazole-4-carboxamide. Phosphoribosyl-AMP + H2O <=> 5-(5-Phospho-D-ribosylaminoformimino)-1-(5-phosphoribosyl)-imidazole-4-carboxamide (R04037, EC 3.5.4.19). Catalysed by phosphoribosyl-AMP cyclohydrolase: FF32_15180.
Step 4: 5-(5-Phospho-D-ribosylaminoformimino)-1-(5-phosphoribosyl)-imidazole-4-carboxamide <=> N-(5'-Phospho-D-1'-ribulosylformimino)-5-amino-1-(5''-phospho-D-ribosyl)-4-imidazolecarboxamide (R04640, EC 5.3.1.16). Catalysed by phosphoribosylformimino-5-aminoimidazole carboxamide ribotide isomerase: FF32_02945.
Step 5: N-(5'-Phospho-D-1'-ribulosylformimino)-5-amino-1-(5''-phospho-D-ribosyl)-4-imidazolecarboxamide => D-erythro-1-(Imidazol-4-yl)glycerol 3-phosphate. N-(5'-Phospho-D-1'-ribulosylformimino)-5-amino-1-(5''-phospho-D-ribosyl)-4-imidazolecarboxamide + L-Glutamine <=> D-erythro-1-(Imidazol-4-yl)glycerol 3-phosphate + 1-(5'-Phosphoribosyl)-5-amino-4-imidazolecarboxamide + L-Glutamate (R04558, EC 4.3.2.10). Catalysed by imidazole glycerol-phosphate synthase subunit HisF: FF32_02950; imidazole glycerol-phosphate synthase subunit HisH: FF32_02940.
Step 6: D-erythro-1-(Imidazol-4-yl)glycerol 3-phosphate => 3-(Imidazol-4-yl)-2-oxopropyl phosphate. D-erythro-1-(Imidazol-4-yl)glycerol 3-phosphate <=> 3-(Imidazol-4-yl)-2-oxopropyl phosphate + H2O (R03457, EC 4.2.1.19). Catalysed by imidazoleglycerol-phosphate dehydratase: FF32_02935.
Step 7: 3-(Imidazol-4-yl)-2-oxopropyl phosphate => L-Histidinol phosphate. L-Histidinol phosphate + 2-Oxoglutarate <=> 3-(Imidazol-4-yl)-2-oxopropyl phosphate + L-Glutamate (R03243, EC 2.6.1.9). Catalysed by histidinol-phosphate aminotransferase: FF32_02990, FF32_09465.
Step 8: L-Histidinol phosphate => L-Histidinol. Reaction R03013. No gene is listed for this step.
Step 9: L-Histidinol => L-Histidinal. L-Histidinol + NAD+ <=> L-Histidinal + NADH + H+ (R03012, EC 1.1.1.23). Catalysed by histidinol dehydrogenase: FF32_17555.
Step 10: L-Histidinal => L-Histidine. L-Histidinal + H2O + NAD+ <=> L-Histidine + NADH + H+ (R01163, EC 1.1.1.23). Catalysed by histidinol dehydrogenase: FF32_17555.

[Reaction sequence 5]
Step 1: Chorismate => Anthranilate. Chorismate + Ammonia <=> Anthranilate + Pyruvate + H2O (R00985, EC 4.1.3.27). Catalysed by anthranilate synthase component I: FF32_17005; anthranilate synthase component II: FF32_12025, FF32_17010. Alternatively: Chorismate + L-Glutamine <=> Anthranilate + Pyruvate + L-Glutamate (R00986, EC 4.1.3.27). Catalysed by anthranilate synthase component I: FF32_17005; anthranilate synthase component II: FF32_12025, FF32_17010.
Step 2: Anthranilate => N-(5-Phospho-D-ribosyl)anthranilate. N-(5-Phospho-D-ribosyl)anthranilate + Diphosphate <=> Anthranilate + 5-Phospho-alpha-D-ribose 1-diphosphate (R01073, EC 2.4.2.18). Catalysed by anthranilate phosphoribosyltransferase: trpD (FF32_12030).
Step 3: N-(5-Phospho-D-ribosyl)anthranilate <=> 1-(2-Carboxyphenylamino)-1-deoxy-D-ribulose 5-phosphate (R03509, EC 5.3.1.24). Catalysed by phosphoribosylanthranilate isomerase: FF32_13980.
Step 4: 1-(2-Carboxyphenylamino)-1-deoxy-D-ribulose 5-phosphate => Indoleglycerol phosphate. 1-(2-Carboxyphenylamino)-1-deoxy-D-ribulose 5-phosphate <=> Indoleglycerol phosphate + CO2 + H2O (R03508, EC 4.1.1.48). Catalysed by indole-3-glycerol phosphate synthase: trpC (FF32_12035).
Step 5: Indoleglycerol phosphate => L-Tryptophan. L-Serine + Indoleglycerol phosphate <=> L-Tryptophan + D-Glyceraldehyde 3-phosphate + H2O (R02722, EC 4.2.1.20). Catalysed by tryptophan synthase alpha chain: trpA (FF32_00645), FF32_13990; tryptophan synthase beta chain: FF32_00650, FF32_13985.

[Reaction sequence 6]
Step 1: L-Glutamate => N-Acetyl-L-glutamate. Acetyl-CoA + L-Glutamate <=> CoA + N-Acetyl-L-glutamate (R00259, EC 2.3.1.1). Catalysed by glutamate N-acetyltransferase / amino-acid N-acetyltransferase: argJ (FF32_17375); amino-acid N-acetyltransferase: FF32_09910.
Step 2: N-Acetyl-L-glutamate => N-Acetyl-L-glutamate 5-phosphate. ATP + N-Acetyl-L-glutamate <=> ADP + N-Acetyl-L-glutamate 5-phosphate (R02649, EC 2.7.2.8). Catalysed by acetylglutamate kinase: FF32_08705.
Step 3: N-Acetyl-L-glutamate 5-phosphate => N-Acetyl-L-glutamate 5-semialdehyde. N-Acetyl-L-glutamate 5-semialdehyde + Orthophosphate + NADP+ <=> N-Acetyl-L-glutamate 5-phosphate + NADPH + H+ (R03443, EC 1.2.1.38). Catalysed by N-acetyl-gamma-glutamyl-phosphate reductase: FF32_06165.
Step 4: N-Acetyl-L-glutamate 5-semialdehyde => N-Acetylornithine. N-Acetylornithine + 2-Oxoglutarate <=> N-Acetyl-L-glutamate 5-semialdehyde + L-Glutamate (R02283, EC 2.6.1.11). Catalysed by acetylornithine/N-succinyldiaminopimelate aminotransferase: FF32_00965.
Step 5: N-Acetylornithine => L-Ornithine. N-Acetylornithine + H2O <=> Acetate + L-Ornithine (R00669, EC 3.5.1.16). Catalysed by acetylornithine deacetylase: FF32_07555, FF32_07600. Alternatively: N-Acetylornithine + L-Glutamate <=> L-Ornithine + N-Acetyl-L-glutamate (R02282, EC 2.3.1.35). Catalysed by glutamate N-acetyltransferase / amino-acid N-acetyltransferase: argJ.

[Reaction sequence 7]
Step 1: Glycerone phosphate <=> D-Glyceraldehyde 3-phosphate. D-Glyceraldehyde 3-phosphate <=> Glycerone phosphate (R01015, EC 5.3.1.1). Catalysed by triosephosphate isomerase (TIM): FF32_07945.
Step 2: D-Glyceraldehyde 3-phosphate <=> 3-Phospho-D-glyceroyl phosphate. D-Glyceraldehyde 3-phosphate + Orthophosphate + NAD+ <=> 3-Phospho-D-glyceroyl phosphate + NADH + H+ (R01061, EC 1.2.1.12). Catalysed by glyceraldehyde 3-phosphate dehydrogenase (phosphorylating): gapA (FF32_12845), FF32_13730.
Step 3: 3-Phospho-D-glyceroyl phosphate <=> 3-Phospho-D-glycerate. ATP + 3-Phospho-D-glycerate <=> ADP + 3-Phospho-D-glyceroyl phosphate (R01512, EC 2.7.2.3). Catalysed by phosphoglycerate kinase: FF32_06515.
Step 4: 3-Phospho-D-glycerate <=> 2-Phospho-D-glycerate. 2-Phospho-D-glycerate <=> 3-Phospho-D-glycerate (R01518, EC 5.4.2.12). Catalysed by 2,3-bisphosphoglycerate-independent phosphoglycerate mutase: FF32_06410.
Step 5: 2-Phospho-D-glycerate <=> Phosphoenolpyruvate. 2-Phospho-D-glycerate <=> Phosphoenolpyruvate + H2O (R00658, EC 4.2.1.11). Catalysed by enolase 1/2/3: eno (FF32_09680).
Step 6: Phosphoenolpyruvate => Pyruvate. ATP + Pyruvate <=> ADP + Phosphoenolpyruvate (R00200, EC 2.7.1.40). Catalysed by pyruvate kinase: FF32_02020, FF32_12840.

[Reaction sequence 8]
Step 1: L-Aspartate => 4-Phospho-L-aspartate. Reaction R00480 (FF32_09740), as in step 1 of reaction sequence 2.
Step 2: 4-Phospho-L-aspartate => L-Aspartate 4-semialdehyde. Reaction R02291 (FF32_13965), as in step 2 of reaction sequence 2.
Step 3: L-Aspartate 4-semialdehyde => L-Homoserine. L-Homoserine + NAD+ <=> L-Aspartate 4-semialdehyde + NADH + H+ (R01773, EC 1.1.1.3). Catalysed by homoserine dehydrogenase: FF32_08535. Alternatively: L-Homoserine + NADP+ <=> L-Aspartate 4-semialdehyde + NADPH + H+ (R01775, EC 1.1.1.3). Catalysed by homoserine dehydrogenase: FF32_08535.
Step 4: L-Homoserine => O-Phospho-L-homoserine. ATP + L-Homoserine <=> ADP + O-Phospho-L-homoserine (R01771, EC 2.7.1.39). Catalysed by homoserine kinase type II: FF32_02855.
Step 5: O-Phospho-L-homoserine => L-Threonine. O-Phospho-L-homoserine + H2O <=> L-Threonine + Orthophosphate (R01466, EC 4.2.3.1). Catalysed by threonine synthase: FF32_08540.

[Reaction sequence 9]
Step 1: D-Fructose 6-phosphate + D-Glyceraldehyde 3-phosphate <=> D-Erythrose 4-phosphate + D-Xylulose 5-phosphate (R01067, EC 2.2.1.1). Catalysed by transketolase: FF32_06535.
Step 2: D-Erythrose 4-phosphate + D-Fructose 6-phosphate <=> Sedoheptulose 7-phosphate + D-Glyceraldehyde 3-phosphate. Sedoheptulose 7-phosphate + D-Glyceraldehyde 3-phosphate <=> D-Erythrose 4-phosphate + D-Fructose 6-phosphate (R08575, EC 2.2.1.2). Catalysed by transaldolase: FF32_12285.
Step 3: Sedoheptulose 7-phosphate + D-Glyceraldehyde 3-phosphate <=> D-Ribose 5-phosphate + D-Xylulose 5-phosphate (R01641, EC 2.2.1.1). Catalysed by transketolase: FF32_06535.
Step 4: D-Xylulose 5-phosphate <=> D-Ribulose 5-phosphate. D-Ribulose 5-phosphate <=> D-Xylulose 5-phosphate (R01529, EC 5.1.3.1). Catalysed by ribulose-phosphate 3-epimerase: FF32_12005.
Step 5: D-Ribulose 5-phosphate <=> D-Ribose 5-phosphate. D-Ribose 5-phosphate <=> D-Ribulose 5-phosphate (R01056, EC 5.3.1.6). Catalysed by ribose 5-phosphate isomerase A: FF32_06355.

[Reaction sequence 10]
Step 1: Oxaloacetate + Acetyl-CoA => Citrate. Citrate + CoA <=> Acetyl-CoA + H2O + Oxaloacetate (R00351, EC 2.3.3.1, 2.3.3.5). Catalysed by citrate synthase: gltA (FF32_11160); 2-methylcitrate synthase: FF32_12100.
Step 2: Citrate => Isocitrate. Citrate <=> cis-Aconitate + H2O (R01325, EC 4.2.1.3). Catalysed by aconitate hydratase 2 / 2-methylisocitrate dehydratase: FF32_14260; aconitate hydratase A / 2-methylisocitrate dehydratase: FF32_03090. Then: Isocitrate <=> cis-Aconitate + H2O (R01900, EC 4.2.1.3). Catalysed by aconitate hydratase 2 / 2-methylisocitrate dehydratase: FF32_14260; aconitate hydratase A / 2-methylisocitrate dehydratase: FF32_03090. Alternatively: Citrate <=> Isocitrate (R01324, EC 4.2.1.3). Catalysed by aconitate hydratase 2 / 2-methylisocitrate dehydratase: FF32_14260; aconitate hydratase A / 2-methylisocitrate dehydratase: FF32_03090.
Step 3: Isocitrate => 2-Oxoglutarate. Isocitrate + NADP+ <=> Oxalosuccinate + NADPH + H+ (R01899, EC 1.1.1.42). Catalysed by isocitrate dehydrogenase: FF32_11420. Then: Oxalosuccinate <=> 2-Oxoglutarate + CO2 (R00268, EC 1.1.1.42). Catalysed by isocitrate dehydrogenase: FF32_11420. Alternatively: Isocitrate + NADP+ <=> 2-Oxoglutarate + CO2 + NADPH + H+ (R00267, EC 1.1.1.42). Catalysed by isocitrate dehydrogenase: FF32_11420. Alternatively: Isocitrate + NAD+ <=> 2-Oxoglutarate + CO2 + NADH + H+ (R00709, EC 1.1.1.41). Catalysed by isocitrate dehydrogenase (NAD+): FF32_01710.

[Reaction sequence 11]
Step 1: 3-Phospho-D-glycerate <=> 3-Phosphonooxypyruvate. 3-Phospho-D-glycerate + NAD+ <=> 3-Phosphonooxypyruvate + NADH + H+ (R01513, EC 1.1.1.95). Catalysed by D-3-phosphoglycerate dehydrogenase / 2-oxoglutarate reductase: FF32_05225.
Step 2: 3-Phosphonooxypyruvate <=> O-Phospho-L-serine. O-Phospho-L-serine + 2-Oxoglutarate <=> 3-Phosphonooxypyruvate + L-Glutamate (R04173, EC 2.6.1.52). Catalysed by phosphoserine aminotransferase: FF32_16015.
Step 3: O-Phospho-L-serine => L-Serine. O-Phospho-L-serine + H2O <=> L-Serine + Orthophosphate (R00582, EC 3.1.3.3). Catalysed by phosphoserine phosphatase: FF32_17910.

[Reaction sequence 12]
Step 1: L-Glutamate => L-Glutamyl 5-phosphate. ATP + L-Glutamate <=> ADP + L-Glutamyl 5-phosphate (R00239, EC 2.7.2.11). Catalysed by glutamate 5-kinase: FF32_07670.
Step 2: L-Glutamyl 5-phosphate => L-Glutamate 5-semialdehyde. L-Glutamate 5-semialdehyde + Orthophosphate + NADP+ <=> L-Glutamyl 5-phosphate + NADPH + H+ (R03313, EC 1.2.1.41). Catalysed by glutamate-5-semialdehyde dehydrogenase: FF32_13625.
Step 3: L-Glutamate 5-semialdehyde => (S)-1-Pyrroline-5-carboxylate. L-Glutamate 5-semialdehyde <=> (S)-1-Pyrroline-5-carboxylate + H2O (R03314). Non-enzymatic.
Step 4: (S)-1-Pyrroline-5-carboxylate => L-Proline. L-Proline + NADP+ <=> (S)-1-Pyrroline-5-carboxylate + NADPH + H+ (R01251, EC 1.5.1.2). Catalysed by pyrroline-5-carboxylate reductase: FF32_08095.

[Reaction sequence 13]
Step 1: Carbamoyl phosphate + L-Ornithine => L-Citrulline. Carbamoyl phosphate + L-Ornithine <=> Orthophosphate + L-Citrulline (R01398, EC 2.1.3.3). Catalysed by ornithine carbamoyltransferase: FF32_10685, FF32_12190.
Step 2: L-Citrulline + L-Aspartate => N-(L-Arginino)succinate. ATP + L-Citrulline + L-Aspartate <=> AMP + Diphosphate + N-(L-Arginino)succinate (R01954, EC 6.3.4.5). Catalysed by argininosuccinate synthase: FF32_16125.
Step 3: N-(L-Arginino)succinate => L-Arginine + Fumarate. N-(L-Arginino)succinate <=> Fumarate + L-Arginine (R01086, EC 4.3.2.1). Catalysed by argininosuccinate lyase: FF32_05615.

[Reaction sequence 14 (genes listed for only part of it)]
Step 1: L-Aspartate => 4-Phospho-L-aspartate. Reaction R00480 (FF32_09740), as in step 1 of reaction sequence 2.
Step 2: 4-Phospho-L-aspartate => L-Aspartate 4-semialdehyde. Reaction R02291 (FF32_13965), as in step 2 of reaction sequence 2.
Step 3: L-Aspartate 4-semialdehyde => L-Homoserine. Reaction R01773 (FF32_08535), as in step 3 of reaction sequence 8. Alternatively: Reaction R01775 (FF32_08535), as in step 3 of reaction sequence 8.
Step 4: L-Homoserine => O-Succinyl-L-homoserine. Succinyl-CoA + L-Homoserine <=> CoA + O-Succinyl-L-homoserine (R01777, EC 2.3.1.46). Catalysed by homoserine O-acetyltransferase/O-succinyltransferase: metX (FF32_08085), FF32_09545.
Step 5: O-Succinyl-L-homoserine => L-Cystathionine. Reaction R03260. No gene is listed for this step.
Step 6: From the product of step 3: L-Homoserine => O-Phospho-L-homoserine. Reaction R01771 (FF32_02855), as in step 4 of reaction sequence 8.
Step 7: O-Phospho-L-homoserine => L-Cystathionine. Reaction R13363. No gene is listed for this step.
Step 8: L-Cystathionine => L-Homocysteine. L-Cystathionine + H2O <=> L-Homocysteine + Ammonia + Pyruvate (R01286, EC 4.4.1.13). Catalysed by cysteine-S-conjugate beta-lyase: FF32_08210.
Step 9: L-Homocysteine => L-Methionine. 5-Methyltetrahydrofolate + L-Homocysteine <=> Tetrahydrofolate + L-Methionine (R00946, EC 2.1.1.13). Catalysed by 5-methyltetrahydrofolate--homocysteine methyltransferase: FF32_15150. Alternatively: 5-Methyltetrahydropteroyltri-L-glutamate + L-Homocysteine <=> Tetrahydropteroyltri-L-glutamate + L-Methionine (R04405, EC 2.1.1.14). Catalysed by 5-methyltetrahydropteroyltriglutamate--homocysteine methyltransferase: FF32_02625.

[Reaction sequence 15 (genes listed for only part of it)]
Step 1: Pyruvate => (R)-2-Methylmalate. Reaction R07399. No gene is listed for this step.
Step 2: (R)-2-Methylmalate => 2-Methylmaleate. (R)-2-Methylmalate <=> 2-Methylmaleate + H2O (R03896, EC 4.2.1.35). Catalysed by 3-isopropylmalate/(R)-2-methylmalate dehydratase large subunit: FF32_13950; 3-isopropylmalate/(R)-2-methylmalate dehydratase small subunit: FF32_13955.
Step 3: 2-Methylmaleate => D-erythro-3-Methylmalate. 2-Methylmaleate + H2O <=> D-erythro-3-Methylmalate (R03898, EC 4.2.1.35). Catalysed by 3-isopropylmalate/(R)-2-methylmalate dehydratase large subunit: FF32_13950; 3-isopropylmalate/(R)-2-methylmalate dehydratase small subunit: FF32_13955.
Step 4: D-erythro-3-Methylmalate => 2-Oxobutanoate. 2-Oxobutanoate + CO2 + NADH + H+ <=> D-erythro-3-Methylmalate + NAD+ (R00994, EC 1.1.1.85). Catalysed by 3-isopropylmalate dehydrogenase: FF32_13960.

[Reaction sequence 16 (genes listed for only part of it)]
Step 1: L-Methionine => S-Adenosyl-L-methionine. Orthophosphate + Diphosphate + S-Adenosyl-L-methionine <=> ATP + L-Methionine + H2O (R00177, EC 2.5.1.6). Catalysed by S-adenosylmethionine synthetase: FF32_06540.
Step 2: S-Adenosyl-L-methionine => S-Adenosyl-L-homocysteine. Reaction R10404. No gene is listed for this step.
Step 3: S-Adenosyl-L-homocysteine => S-Ribosyl-L-homocysteine. S-Adenosyl-L-homocysteine + H2O <=> S-Ribosyl-L-homocysteine + Adenine (R00194, EC 3.2.2.9). Catalysed by adenosylhomocysteine nucleosidase: FF32_15445.
Step 4: S-Ribosyl-L-homocysteine => L-Homocysteine. S-Ribosyl-L-homocysteine <=> (S)-4,5-Dihydroxypentane-2,3-dione + L-Homocysteine (R01291, EC 4.4.1.21). Catalysed by S-ribosylhomocysteine lyase: FF32_01770.
Step 5: L-Homocysteine => L-Cystathionine. Reaction R10305. No gene is listed for this step.
Step 6: L-Cystathionine => L-Cysteine. Reaction R01001. No gene is listed for this step.

[Reaction sequence 17 (genes listed for only part of it)]
Step 1: Chorismate <=> Prephenate (R01715, EC 5.4.99.5). Catalysed by chorismate mutase / prephenate dehydratase: FF32_16010.
Step 2: Prephenate => L-Arogenate. Reaction R01731. No gene is listed for this step.
Step 3: L-Arogenate => L-Tyrosine. L-Arogenate + NAD+ <=> L-Tyrosine + CO2 + NADH + H+ (R00732, EC 1.3.1.43). Catalysed by cyclohexadieny/prephenate dehydrogenase / 3-phosphoshikimate 1-carboxyvinyltransferase: FF32_16005.

[Reaction sequence 18 (genes listed for only part of it)]
Step 1: D-Ribulose 5-phosphate + Formaldehyde <=> D-arabino-Hex-3-ulose 6-phosphate. Reaction R05338. No gene is listed for this step.
Step 2: D-arabino-Hex-3-ulose 6-phosphate <=> D-Fructose 6-phosphate. Reaction R05339. No gene is listed for this step.
Step 3: D-Fructose 6-phosphate <=> D-Fructose 1,6-bisphosphate. ATP + D-Fructose 6-phosphate <=> ADP + D-Fructose 1,6-bisphosphate (R00756, EC 2.7.1.11). Catalysed by ATP-dependent phosphofructokinase / diphosphate-dependent phosphofructokinase: FF32_16135.
Step 4: D-Fructose 1,6-bisphosphate <=> D-Glyceraldehyde 3-phosphate. D-Fructose 1,6-bisphosphate <=> Glycerone phosphate + D-Glyceraldehyde 3-phosphate (R01068, EC 4.1.2.13). Catalysed by fructose-bisphosphate aldolase, class II: FF32_06510.

[Further reactions]
- N-Acetyl-L-citrulline => L-Citrulline. N-Acetyl-L-citrulline + H2O <=> Acetate + L-Citrulline (R09107, EC 3.5.1.16). Catalysed by acetylornithine deacetylase: FF32_07555, FF32_07600.
- L-Threonine => 2-Oxobutanoate. L-Threonine <=> 2-Oxobutanoate + Ammonia (R00996, EC 4.3.1.19). Catalysed by threonine dehydratase: FF32_06360.
- Prephenate => Phenylpyruvate. Prephenate <=> Phenylpyruvate + H2O + CO2 (R01373, EC 4.2.1.51). Catalysed by chorismate mutase / prephenate dehydratase: FF32_16010.
- Phenylpyruvate => L-Phenylalanine. L-Phenylalanine + 2-Oxoglutarate <=> Phenylpyruvate + L-Glutamate (R00694, EC 2.6.1.1, 2.6.1.9). Catalysed by aspartate aminotransferase: FF32_14045; histidinol-phosphate aminotransferase: FF32_02990, FF32_09465.
- Prephenate => 3-(4-Hydroxyphenyl)pyruvate. Prephenate + NAD+ <=> 3-(4-Hydroxyphenyl)pyruvate + CO2 + NADH + H+ (R01728, EC 1.3.1.12). Catalysed by cyclohexadieny/prephenate dehydrogenase / 3-phosphoshikimate 1-carboxyvinyltransferase: FF32_16005.
- 3-(4-Hydroxyphenyl)pyruvate => L-Tyrosine. L-Tyrosine + 2-Oxoglutarate <=> 3-(4-Hydroxyphenyl)pyruvate + L-Glutamate (R00734, EC 2.6.1.1, 2.6.1.9). Catalysed by aspartate aminotransferase: FF32_14045; histidinol-phosphate aminotransferase: FF32_02990, FF32_09465.
- L-Arogenate => L-Phenylalanine. L-Arogenate <=> L-Phenylalanine + H2O + CO2 (R00691, EC 4.2.1.51). Catalysed by chorismate mutase / prephenate dehydratase: FF32_16010.
- L-Serine => O-Acetyl-L-serine. L-Serine + Acetyl-CoA <=> O-Acetyl-L-serine + CoA (R00586, EC 2.3.1.30). Catalysed by serine O-acetyltransferase: FF32_09355.
- D-Ribose 5-phosphate => 5-Phospho-alpha-D-ribose 1-diphosphate. ATP + D-Ribose 5-phosphate <=> AMP + 5-Phospho-alpha-D-ribose 1-diphosphate (R01049, EC 2.7.6.1). Catalysed by ribose-phosphate pyrophosphokinase: FF32_11810.
- L-Aspartate 4-semialdehyde => L-2,4-Diaminobutanoate. L-Glutamate + L-Aspartate 4-semialdehyde <=> 2-Oxoglutarate + L-2,4-Diaminobutanoate (R06977, EC 2.6.1.76). Catalysed by diaminobutyrate-2-oxoglutarate transaminase: FF32_15215.
- 3-Methyl-2-oxobutanoic acid => alpha-Isopropylmalate. alpha-Isopropylmalate + CoA <=> Acetyl-CoA + 3-Methyl-2-oxobutanoic acid + H2O (R01213, EC 2.3.3.13). Catalysed by 2-isopropylmalate synthase: FF32_01675, FF32_17865.
- alpha-Isopropylmalate => (2R,3S)-3-Isopropylmalate. (2R,3S)-3-Isopropylmalate <=> alpha-Isopropylmalate (R10170, EC 4.2.1.33). Catalysed by 3-isopropylmalate/(R)-2-methylmalate dehydratase large subunit: FF32_13950; 3-isopropylmalate/(R)-2-methylmalate dehydratase small subunit: FF32_13955.
- (2R,3S)-3-Isopropylmalate => 4-Methyl-2-oxopentanoate. (2R,3S)-3-Isopropylmalate + NAD+ <=> 4-Methyl-2-oxopentanoate + CO2 + NADH + H+ (R10052, EC 1.1.1.85). Catalysed by 3-isopropylmalate dehydrogenase: FF32_13960.
- L-Aspartate <=> Oxaloacetate. L-Aspartate + 2-Oxoglutarate <=> Oxaloacetate + L-Glutamate (R00355, EC 2.6.1.1). Catalysed by aspartate aminotransferase: FF32_14045.
- L-Glutamate => L-Glutamine. ATP + L-Glutamate + Ammonia <=> ADP + Orthophosphate + L-Glutamine (R00253, EC 6.3.1.2). Catalysed by glutamine synthetase: FF32_03775, glnA (FF32_07465).
- L-Glutamine => L-Glutamate. 2 L-Glutamate + NADP+ <=> L-Glutamine + 2-Oxoglutarate + NADPH + H+ (R00114, EC 1.4.1.13). Catalysed by glutamate synthase (NADPH) large chain: gltB (FF32_09660); glutamate synthase (NADPH) small chain: FF32_09665.
- L-Threonine <=> Glycine. L-Threonine <=> Glycine + Acetaldehyde (R00751, EC 4.1.2.48). Catalysed by threonine aldolase: FF32_00310, FF32_10270.
- Glycine <=> L-Serine. 5,10-Methylenetetrahydrofolate + Glycine + H2O <=> Tetrahydrofolate + L-Serine (R00945, EC 2.1.2.1). Catalysed by glycine hydroxymethyltransferase: glyA (FF32_08295), glyA (FF32_18835).
- L-Serine => Pyruvate. L-Serine <=> Pyruvate + Ammonia (R00220, EC 4.3.1.17, 4.3.1.19). Catalysed by L-serine dehydratase: FF32_01480, FF32_08325; threonine dehydratase: FF32_06360.
- 2-Oxoglutarate <=> L-Glutamate. L-Alanine + 2-Oxoglutarate <=> Pyruvate + L-Glutamate (R00258, EC 2.6.1.2). Catalysed by alanine-synthesizing transaminase: FF32_11525.
- (S)-1-Pyrroline-5-carboxylate => L-Proline. L-Proline + NAD+ <=> (S)-1-Pyrroline-5-carboxylate + NADH + H+ (R01248, EC 1.5.1.2). Catalysed by pyrroline-5-carboxylate reductase: FF32_08095.
- O-Acetyl-L-serine => S-Sulfo-L-cysteine. O-Acetyl-L-serine + Thiosulfate <=> S-Sulfo-L-cysteine + Acetate (R03132, EC 2.5.1.144). Catalysed by S-sulfo-L-cysteine synthase (O-acetyl-L-serine-dependent): FF32_17045.
- L-Histidinol => L-Histidine. L-Histidinol + 2 NAD+ + H2O <=> L-Histidine + 2 NADH + 2 H+ (R01158, EC 1.1.1.23). Catalysed by histidinol dehydrogenase: FF32_17555.
- L-Leucine <=> 4-Methyl-2-oxopentanoate. L-Leucine + 2-Oxoglutarate <=> 4-Methyl-2-oxopentanoate + L-Glutamate (R01090, EC 2.6.1.42). Catalysed by branched-chain amino acid aminotransferase: FF32_09040, FF32_09460.

This pathway is Biosynthesis of amino acids - Halomonas campaniensis.
KEGG pathway hcs01230
Class: Pathway map

[Modules complete in this genome]
- Valine/isoleucine biosynthesis, pyruvate => valine / 2-oxobutanoate => isoleucine (M00019)
- Serine biosynthesis, glycerate-3P => serine (M00020)
- Shikimate pathway, phosphoenolpyruvate + erythrose-4P => chorismate (M00022)
- Tryptophan biosynthesis, chorismate => tryptophan (M00023)
- Histidine biosynthesis, PRPP => histidine (M00026)
- Ornithine biosynthesis, glutamate => ornithine (M00028)
- Ectoine biosynthesis, aspartate => ectoine (M00033)
- Citrate cycle, first carbon oxidation, oxaloacetate => 2-oxoglutarate (M00010)
- Glycolysis, core module involving three-carbon compounds (M00002)
- PRPP biosynthesis, ribose-5P => PRPP (M00005)
- Pentose phosphate pathway, non-oxidative phase, fructose-6P => ribose-5P (M00007)
- Proline biosynthesis, glutamate => proline (M00015)
- Lysine biosynthesis, succinyl-DAP pathway, aspartate => lysine (M00016)
- Threonine biosynthesis, aspartate => homoserine => threonine (M00018)
- Isoleucine biosynthesis, threonine => 2-oxobutanoate => isoleucine (M00570)
- Leucine biosynthesis, 2-oxoisovalerate => 2-oxoisocaproate (M00432)
- Arginine biosynthesis, ornithine => arginine (M00844)
